ubiquinol-9 biosynthesis (prokaryotic) in an organism or community that the file does not name
Subsystem of filtered-Reactions.tbl (DriesClose/Validation-PaRMMoSaHN), a genome-scale metabolic model of an organism or community that the file does not name. It holds 4 reactions and 1 gene.

reaction | equation | compartment | EC | gene rule | PMID
rxn03391_c0: rxn03391 | S-Adenosyl-L-methionine + 2-Hexaprenyl-6-methoxy-1,4-benzoquinone -> H+ + S-Adenosyl-homocysteine + 2-Hexaprenyl-3-methyl-6-methoxy-1,4-benzoquinone | cytosol | 2.1.1.201 | MAHDIM_09405 | -
rxn03397_c0 | S-Adenosyl-L-methionine + 2-Octaprenyl-6-methoxy-1,4-benzoquinone -> H+ + S-Adenosyl-homocysteine + 2-Octaprenyl-3-methyl-6-methoxy-1,4-benzoquinone | cytosol | 2.1.1.201 | MAHDIM_09405 | -
rxn09039_c0: 2-Octaprenyl-6-methoxy-benzoquinol methylase | S-Adenosyl-L-methionine + 2-Octaprenyl-6-methoxy-1,4-benzoquinol -> H+ + S-Adenosyl-homocysteine + 2-Octaprenyl3-methyl-6-methoxy- 1,4-benzoquinol | cytosol | 2.1.1.201 | MAHDIM_09405 | -
rxn15783_c0: R08774 | S-Adenosyl-L-methionine + 2-Polyprenyl-6-methoxy-1,4-benzoquinone -> H+ + S-Adenosyl-homocysteine + 2-Polyprenyl-3-methyl-6-methoxy-1,4-benzoquinone | cytosol | 2.1.1.201 | MAHDIM_09405 | -